bisabolene biosynthesis (engineered) in an organism or community that the file does not name
Subsystem of GCA_002925905.1 (dienerlab/2026_strain_course), a genome-scale metabolic model of an organism or community that the file does not name. It holds 4 reactions and 2 genes.

1. Isopentenyl-diphosphate delta3-delta2-isomerase, EC 5.3.3.2
   Isopentenyldiphosphate <-> DMAPP  (cytosol)
   Genes: PRDB01000015_1_35

2. Dimethylallyl-diphosphate:isopentenyl-diphosphate, EC 2.5.1.1
   Isopentenyldiphosphate + DMAPP <-> PPi + H+ + Geranyldiphosphate  (cytosol)
   Genes: PRDB01000010_1_65

3. Geranyl-diphosphate:isopentenyl-diphosphate geranyltrans-transferase, EC 2.5.1.10
   Isopentenyldiphosphate + Geranyldiphosphate -> PPi + H+ + Farnesyldiphosphate  (cytosol)
   Genes: PRDB01000010_1_65

4. Isopentenyl phosphate isomerase, EC 5.3.3.2
   Isopentenyl phosphate <-> DMAP  (cytosol)
   Genes: PRDB01000015_1_35

Genes: PRDB01000015_1_35, PRDB01000010_1_65